# 2-Acyl-sn-glycero-3-phosphoethanolamine (N-C12:0) metabolism (SMP0677921)

Organism: Haemophilus influenzae
Category: Metabolite Pathway / Metabolic
Propagated by homology from SMP0653513

## Summary
The metabolism of 1-Acyl-sn-glycero-3-phosphoethanolamine compounds represents a tightly coordinated sequence of biosynthetic and degradative processes that connect lipid metabolism with central carbon pathways such as glycolysis. The pathway typically begins with the formation of glycerol 3-phosphate, generated through the NADPH-dependent reduction of dihydroxyacetone phosphate (DHAP) by glycerol-3-phosphate dehydrogenase, linking the lipid pathway to glycolytic intermediates. This glycerol 3-phosphate then serves as a foundational scaffold for phospholipid biosynthesis. In the first acylation step, glycerol-3-phosphate acyltransferase transfers an acyl group from a corresponding acyl-CoA (such as lauroyl-, myristoyl-, or palmitoyl-CoA) to the sn-1 position, producing a lysophosphatidic acid (LysoPA) species. A second acyl chain, typically unsaturated, is added at the sn-2 position by 1-acylglycerol-3-phosphate O-acyltransferase, forming a fully acylated phosphatidic acid (PA). This PA is then activated by CDP-diglyceride synthetase using cytidine triphosphate (CTP) to yield CDP-diacylglycerol (CDP-DG), a key intermediate in the biosynthesis of phospholipids. Through the action of phosphatidylserine synthase, L-serine is incorporated to form phosphatidylserine (PS), which is subsequently decarboxylated by phosphatidylserine decarboxylase to produce phosphatidylethanolamine (PE). This PE can then undergo N-acylation of its ethanolamine headgroup, catalyzed by phospholipase A1, which transfers an additional acyl group (often saturated) from an acyl-CoA to form 1-Acyl-sn-glycero-3-phosphoethanolamine (N-acyl-PE). At this point, the N-acyl-PE molecule may function as a membrane-associated signaling or structural lipid. However, it can also be routed back into central metabolism. Glycerophosphoryl diester phosphodiesterase hydrolyzes the compound to yield 1-acyl-sn-glycerol 3-phosphate, ethanolamine, and a proton. The liberated ethanolamine is further catabolized by ethanolamine ammonia-lyase, which converts it into acetaldehyde and ammonia. Acetaldehyde is then oxidized by acetaldehyde dehydrogenase in the presence of NAD⁺ and Coenzyme A to form acetyl-CoA, a core metabolic intermediate that feeds directly into the TCA cycle or glycolysis via the acetyl-CoA.